Path2Models BMID000000140550: Inositol phosphate metabolism
Organism: Sphingomonas wittichii (strain RW1 / DSM 6014 / JCM 10273)
9 reactions and 14 genes.
The model assigns no subsystems; reactions are grouped by the KEGG pathway of their KEGG reaction, so a group may be only a fragment of its pathway. Arrows are two-way because the pipeline did not curate directions.

reaction | equation | compartment | EC | gene rule | PMID
D-glyceraldehyde-3-phosphate aldose-ketose-isomerase | glycerone phosphate ⇌ D-glyceraldehyde 3-phosphate | intracellular | 5.3.1.1 | Swit_2350 or MetaCyc_GHZK_2373_MONOMER | -
myo-Inositol-hexakisphosphate 3-phosphohydrolase | H2O + 1D-myo-inositol hexakisphosphate ⇌ 1D-myo-inositol 1,2,4,5,6-pentakisphosphate(10-) + phosphate | intracellular | 3.1.3.62, 3.1.3.8 | Swit_0531 or MetaCyc_GHZK_540_MONOMER | -
1D-myo-Inositol 4-phosphate phosphohydrolase | H2O + 1D-myo-inositol 4-phosphate(2-) ⇌ myo-inositol + phosphate | intracellular | 3.1.3.25 | Swit_2360 or Swit_2981 | -
1D-myo-Inositol 3-phosphate phosphohydrolase | H2O + 1D-myo-inositol 3-phosphate(2-) ⇌ myo-inositol + phosphate | intracellular | 3.1.3.25 | Swit_2360 or Swit_2981 or MetaCyc_GHZK_2383_MONOMER or MetaCyc_GHZK_3378_MONOMER | -
1D-myo-Inositol 1-phosphate phosphohydrolase | H2O + 1D-myo-inositol 1-phosphate(2-) ⇌ myo-inositol + phosphate | intracellular | 3.1.3.25 | Swit_2360 or Swit_2981 or MetaCyc_GHZK_2383_MONOMER or MetaCyc_GHZK_3378_MONOMER or MetaCyc_GHZK_2717_MONOMER or MetaCyc_GHZK_3015_MONOMER | -
1D-myo-inositol-3-phosphate lyase (isomerizing) | beta-D-glucose 6-phosphate(2-) ⇌ 1D-myo-inositol 3-phosphate(2-) | intracellular | 5.5.1.4 | - | -
myo-inositol-hexakisphosphate 4-phosphohydrolase | H2O + 1D-myo-inositol hexakisphosphate ⇌ 1D-myo-inositol 1,2,3,5,6-pentakisphosphate(10-) + phosphate | intracellular | 3.1.3.26, 3.1.3.62 | MetaCyc_GHZK_3899_MONOMER | -
3-Oxopropanoate:NAD+ oxidoreductase (decarboxylating, CoA-acetylating) | CoA + 3-oxopropanoate + NAD(+) ⇌ NADH(2-) + CO(2) + acetyl-CoA(4-) | intracellular | 1.2.1.-, 1.2.1.18, 1.2.1.27 | Swit_0652 or Swit_4138 or Swit_5017 | -
3-Oxopropanoate:NADP+ oxidoreductase (decarboxylating, CoA-acetylating) | CO(2) + acetyl-CoA(4-) + NADPH ⇌ CoA + 3-oxopropanoate + NADP(+) | intracellular | 1.2.1.-, 1.2.1.18 | Swit_0652 or Swit_4138 or Swit_5017 | -

Genes: Swit_2350, MetaCyc_GHZK_2373_MONOMER, Swit_0652, Swit_4138, Swit_5017, Swit_2360, Swit_2981, MetaCyc_GHZK_2383_MONOMER, MetaCyc_GHZK_3378_MONOMER, Swit_0531, MetaCyc_GHZK_540_MONOMER, MetaCyc_GHZK_2717_MONOMER, MetaCyc_GHZK_3015_MONOMER, MetaCyc_GHZK_3899_MONOMER